Path2Models BMID000000141785: Tyrosine metabolism
Organism: Arthrobacter sp. (strain FB24)
29 reactions and 59 genes.
The model assigns no subsystems; reactions are grouped by the KEGG pathway of their KEGG reaction, so a group may be only a fragment of its pathway. Arrows are two-way because the pipeline did not curate directions.

reaction | equation | compartment | EC | gene rule | PMID
4-Hydroxyphenylpyruvate:oxygen oxidoreductase (hydroxylating,decarboxylating) | CO(2) + homogentisate ⇌ 3-(4-hydroxyphenyl)pyruvate + dioxygen | intracellular | 1.13.11.27 | Arth_4079 | -
L-tyrosine:2-oxoglutarate aminotransferase | 2-oxoglutarate + L-tyrosine zwitterion ⇌ 3-(4-hydroxyphenyl)pyruvate + L-glutamate | intracellular | 2.6.1.1, 2.6.1.5, 2.6.1.57, 2.6.1.9 | Arth_1423 or Arth_3157 or Arth_0971 or Arth_1470 or Arth_4029 | -
L-Tyrosine:oxygen oxidoreductase (deaminating) | H(+) + H2O + dioxygen + L-tyrosine zwitterion ⇌ H(+) + NH4(+) + 3-(4-hydroxyphenyl)pyruvate + hydrogen peroxide | intracellular | 1.4.3.2 | Arth_0971 or Arth_1423 or Arth_1470 or Arth_3157 or Arth_4029 | -
L-tyrosine:pyruvate aminotransferase | pyruvate + L-tyrosine zwitterion ⇌ 3-(4-hydroxyphenyl)pyruvate + L-alanine zwitterion | intracellular | 2.6.1.58 | Arth_0971 or Arth_1423 or Arth_1470 or Arth_3157 or Arth_4029 | -
Tyramine:oxygen oxidoreductase(deaminating)(flavin-containing) | H2O + dioxygen + tyramine ⇌ NH4(+) + hydrogen peroxide + (4-hydroxyphenyl)acetaldehyde | intracellular | 1.4.3.21, 1.4.3.22, 1.4.3.4, 1.4.3.6, 1.4.9.2 | Arth_3502 | -
4-Hydroxyphenylethanol:NAD+ oxidoreductase | H(+) + NADH(2-) + (4-hydroxyphenyl)acetaldehyde ⇌ 2-(4-hydroxyphenyl)ethanol + NAD(+) | intracellular | 1.1.1.1, 1.1.1.90 | MetaCyc_GHIF_69_MONOMER or MetaCyc_GHIF_261_MONOMER or MetaCyc_GHIF_349_MONOMER or MetaCyc_GHIF_487_MONOMER or MetaCyc_GHIF_573_MONOMER or MetaCyc_GHIF_696_MONOMER or MetaCyc_GHIF_903_MONOMER or MetaCyc_GHIF_1162_MONOMER or MetaCyc_GHIF_1348_MONOMER or MetaCyc_GHIF_1526_MONOMER or MetaCyc_GHIF_1832_MONOMER or MetaCyc_GHIF_1837_MONOMER or MetaCyc_GHIF_1847_MONOMER or MetaCyc_GHIF_1848_MONOMER or MetaCyc_GHIF_1864_MONOMER or MetaCyc_GHIF_1866_MONOMER or MetaCyc_GHIF_2505_MONOMER or MetaCyc_GHIF_2696_MONOMER or MetaCyc_GHIF_3158_MONOMER or MetaCyc_GHIF_3510_MONOMER or MetaCyc_GHIF_3798_MONOMER or MetaCyc_GHIF_4044_MONOMER | -
Succinate-semialdehyde:NAD+ oxidoreductase | 2 H(+) + NADH(2-) + succinate(2-) ⇌ 4-oxobutanoate + H2O + NAD(+) | intracellular | 1.2.1.16, 1.2.1.24 | Arth_1207 or Arth_1755 or Arth_1786 or Arth_1944 | -
3,4-dihydroxyphenylethyleneglycol:NAD+ oxidoreductase | 3,4-dihydroxyphenylethyleneglycol + NAD(+) ⇌ H(+) + NADH(2-) + 3,4-dihydroxymandelaldehyde | intracellular | 1.1.1.1 | Arth_0343 or Arth_1320 or Arth_3087 or MetaCyc_GHIF_69_MONOMER or MetaCyc_GHIF_261_MONOMER or MetaCyc_GHIF_349_MONOMER or MetaCyc_GHIF_487_MONOMER or MetaCyc_GHIF_573_MONOMER or MetaCyc_GHIF_696_MONOMER or MetaCyc_GHIF_903_MONOMER or MetaCyc_GHIF_1162_MONOMER or MetaCyc_GHIF_1348_MONOMER or MetaCyc_GHIF_1526_MONOMER or MetaCyc_GHIF_1832_MONOMER or MetaCyc_GHIF_1837_MONOMER or MetaCyc_GHIF_1847_MONOMER or MetaCyc_GHIF_1848_MONOMER or MetaCyc_GHIF_1864_MONOMER or MetaCyc_GHIF_1866_MONOMER or MetaCyc_GHIF_2505_MONOMER or MetaCyc_GHIF_2696_MONOMER or MetaCyc_GHIF_3158_MONOMER or MetaCyc_GHIF_3510_MONOMER or MetaCyc_GHIF_3798_MONOMER or MetaCyc_GHIF_4044_MONOMER | -
4-[(1R)-1-Hydroxy-2-(methylamino)ethyl]-1,2-benzenediol:oxygen oxidoreductase(deaminating)(flavin-containing) | H2O + R-adrenaline + dioxygen ⇌ 3,4-dihydroxymandelaldehyde + hydrogen peroxide + methylammonium | intracellular | 1.4.3.4 | MetaCyc_GHIF_3576_MONOMER | -
4-[(1R)-2-Amino-1-hydroxyethyl]-1,2-benzenediol:oxygen oxidoreductase(deaminating)(flavin-containing) | H(+) + H2O + dioxygen + noradrenaline ⇌ H(+) + NH4(+) + 3,4-dihydroxymandelaldehyde + hydrogen peroxide | intracellular | 1.4.3.4 | MetaCyc_GHIF_3576_MONOMER | -
3,4-Dihydroxymandelaldehyde:NAD+ oxidoreductase | H(+) + H(+) + NADH(2-) + 3,4-dihydroxymandelate ⇌ 3,4-dihydroxymandelaldehyde + H2O + NAD(+) | intracellular | 1.2.1.3, 1.2.1.5 | MetaCyc_GHIF_1766_MONOMER or MetaCyc_GHIF_1899_MONOMER or MetaCyc_GHIF_3159_MONOMER or MetaCyc_GHIF_3585_MONOMER | -
4-hydroxyphenylacetate,NADH:oxygen oxidoreductase (3-hydroxylating) | H2O + (3,4-dihydroxyphenyl)acetate + NAD(+) ⇌ H(+) + NADH(2-) + dioxygen + 4-hydroxyphenylacetate | intracellular | 1.14.14.9 | Arth_1935 or Arth_2569 | -
3-Hydroxyphenylacetate,NADH:oxygen oxidoreductase (3-hydroxylating) | H2O + (3,4-dihydroxyphenyl)acetate + NAD(+) ⇌ H(+) + NADH(2-) + 3-hydroxyphenylacetate + dioxygen | intracellular | 1.14.14.9 | Arth_1935 or Arth_2569 | -
5-carboxymethyl-2-hydroxymuconic-semialdehyde:NAD+ oxidoreductase | 2 H(+) + NADH(2-) + (3E)-5-oxopent-3-ene-1,2,5-tricarboxylate ⇌ 5-Carboxymethyl-2-hydroxymuconic semialdehyde + H2O + NAD(+) | intracellular | 1.1.1.312, 1.2.1.45, 1.2.1.60 | Arth_4372 or Arth_3522 | -
5-carboxymethyl-2-hydroxymuconic-semialdehyde:NADP+ oxidoreductase | H(+) + H(+) + (3E)-5-oxopent-3-ene-1,2,5-tricarboxylate + NADPH ⇌ 5-Carboxymethyl-2-hydroxymuconic semialdehyde + H2O + NADP(+) | intracellular | 1.1.1.312, 1.2.1.45 | Arth_4372 or Arth_3522 | -
Succinate-semialdehyde:NADP+ oxidoreductase | 2 H(+) + succinate(2-) + NADPH ⇌ 4-oxobutanoate + H2O + NADP(+) | intracellular | 1.2.1.16, 1.2.1.79 | Arth_1207 or Arth_1755 or Arth_1786 or Arth_1944 or MetaCyc_GHIF_1234_MONOMER or MetaCyc_GHIF_1798_MONOMER or MetaCyc_GHIF_1829_MONOMER or MetaCyc_GHIF_1987_MONOMER | -
4-hydroxy-2-oxo-heptandioate succinate semialdehyde-lyase (pyruvate-forming) | 4-oxobutanoate + pyruvate ⇌ 4-hydroxy-2-ketopimelate | intracellular | 4.1.2.-, 4.1.2.n4 | Arth_3525 | -
R04895 | 2-oxohept-3-enedioate + H2O ⇌ 4-hydroxy-2-ketopimelate | intracellular | 4.2.1.- | Arth_3524 | -
R04131 | H2O + 2-Oxohept-3-enedioate ⇌ 4-hydroxy-2-ketopimelate | intracellular | 4.2.1.- | Arth_3524 | -
3-Methoxy-4-hydroxyphenylglycolaldehyde:NAD+ oxidoreductase | 2 H(+) + NADH(2-) + vanillylmandelate ⇌ 3-methoxy-4-hydroxyphenylglycolaldehyde + H2O + NAD(+) | intracellular | 1.2.1.3, 1.2.1.5 | MetaCyc_GHIF_1766_MONOMER or MetaCyc_GHIF_1899_MONOMER or MetaCyc_GHIF_3159_MONOMER or MetaCyc_GHIF_3585_MONOMER | -
L-Metanephrine:oxygen oxidoreductase (deaminating) (flavin-containing) | H(+) + H2O + dioxygen + Metanephrine ⇌ H(+) + 3-methoxy-4-hydroxyphenylglycolaldehyde + hydrogen peroxide + methylammonium | intracellular | 1.4.3.4 | MetaCyc_GHIF_3576_MONOMER | -
L-Normetanephrine:oxygen oxidoreductase (deaminating) (copper-containing) | H2O + dioxygen + L-Normetanephrine ⇌ NH4(+) + 3-methoxy-4-hydroxyphenylglycolaldehyde + hydrogen peroxide | intracellular | 1.4.3.4 | MetaCyc_GHIF_3576_MONOMER | -
4-(2-Aminoethyl)-1,2-benzenediol:oxygen oxidoreductase(deaminating)(flavin-containing) | H2O + dopamine + dioxygen ⇌ 3,4-dihydroxyphenylacetaldehyde + NH4(+) + hydrogen peroxide | intracellular | 1.4.3.21, 1.4.3.4, 1.4.3.6, 1.4.9.2 | Arth_3502 or MetaCyc_GHIF_3576_MONOMER | -
3,4-Dihydroxyphenylacetaldehyde:NAD+ oxidoreductase | 2 H(+) + NADH(2-) + (3,4-dihydroxyphenyl)acetate ⇌ 3,4-dihydroxyphenylacetaldehyde + H2O + NAD(+) | intracellular | 1.2.1.29, 1.2.1.3, 1.2.1.5 | MetaCyc_GHIF_1766_MONOMER or MetaCyc_GHIF_1899_MONOMER or MetaCyc_GHIF_3159_MONOMER or MetaCyc_GHIF_3585_MONOMER | -
Gentisate:oxygen 1,2-oxidoreductase (decyclizing) | H(+) + 3-maleylpyruvate ⇌ dioxygen + 2,5-dihydroxybenzoate | intracellular | 1.13.11.4 | Arth_2052 | -
3-Maleylpyruvate cis-trans-isomerase | 3-maleylpyruvate ⇌ 3-fumarylpyruvate | intracellular | 5.2.1.2, 5.2.1.4 | Arth_2050 or MetaCyc_GHIF_2094_MONOMER | -
3-fumarylpyruvate fumarylhydrolase | H2O + 3-fumarylpyruvate ⇌ H(+) + pyruvate + fumarate(2-) | intracellular | 3.7.1.-, 3.7.1.20, 3.7.1.5 | Arth_2051 | -
4-fumarylacetoacetate fumarylhydrolase | H2O + 4-fumarylacetoacetate(2-) ⇌ H(+) + acetoacetate + fumarate(2-) | intracellular | 3.7.1.2 | MetaCyc_GHIF_2616_MONOMER | -
R03943 | H(+) + S-adenosyl-L-homocysteine + Hordenine ⇌ S-adenosyl-L-methionine + N-methyltyraminium | intracellular | 2.1.1.- | Arth_0333 or Arth_1643 or Arth_2126 | -